Galactose metabolism in Escherichia coli MP021552 7
Subsystem of AGORA2 Escherichia coli MP021552 7, a genome-scale metabolic model of Escherichia coli MP021552 7, version 2.01. It holds 15 reactions and 23 genes.

reaction | equation | compartment | EC | gene rule | PMID
GAL6PI: galactose-6-phosphate isomerase | 6-Phospho-D-galactose <-> D-Tagatose 6-phosphate | cytosol | 5.3.1.26 | ECMP0215527_RS03470 or WP_001677953.1 | -
GLTPD: Galactitol-1-phosphate dehydrogenase | Galactitol 1-phosphate + Nicotinamide adenine dinucleotide <-> proton + Nicotinamide adenine dinucleotide - reduced + D-Tagatose 6-phosphate | cytosol | 1.1.1.251 | (WP_000844208.1 or ECMP0215527_RS15275) or (WP_000844208.1 or ECMP0215527_RS15275) | -
GALCTND: galactonate dehydratase | D-Galactonate -> 2-Dehydro-3-deoxy-D-galactonate + Water | cytosol | 4.2.1.6 | ECMP0215527_RS24120 or ECMP0215527_RS24120 | -
DDGALK: 2-dehydro-3-deoxygalactonokinase | 2-Dehydro-3-deoxy-D-galactonate + ATP -> 2-Dehydro-3-deoxy-D-galactonate 6-phosphate + ADP + proton | cytosol | 2.7.1.58 | ECMP0215527_RS24130 | -
DDPGALA: 2-dehydro-3-deoxy-6-phosphogalactonate aldolase | 2-Dehydro-3-deoxy-D-galactonate 6-phosphate <-> Glyceraldehyde 3-phosphate + Pyruvate | cytosol | 4.1.2.21 | ECMP0215527_RS24125 or ECMP0215527_RS20680 | -
TGBPA: Tagatose-bisphosphate aldolase | D-Tagatose 1,6-biphosphate <-> Dihydroxyacetone phosphate + Glyceraldehyde 3-phosphate | cytosol | 4.1.2.40 | ECMP0215527_RS21080 | -
GTLPOR: galactitol-1-phosphate:NAD+ oxidoreductase | Galactitol 1-phosphate + Nicotinamide adenine dinucleotide <-> L-Tagatose 6-phosphate + Nicotinamide adenine dinucleotide - reduced | cytosol | - | ECMP0215527_RS15275 or WP_000844208.1 | -
KLGH: 3-Ketolactose galactohydrolase | 3-Ketolactose + Water <-> 3-Keto-beta-D-galactose + beta D-glucose | cytosol | - | WP_001678068.1 or ECMP0215527_RS04845 | -
LACZ: b-galactosidase | Water + Lactose -> D-Galactose + D-glucose | cytosol | 3.2.1.23 | (ECMP0215527_RS04845 or WP_001678068.1) or (ECMP0215527_RS04845 or WP_001678068.1) | -
GALK: Galactokinase | ATP + D-Galactose -> ADP + D-galactopyranose 1-phosphate + proton | cytosol | 2.7.1.6 | ECMP0215527_RS07010 or WP_000053419.1 | -
GALT: Galactose-1-Phosphate Uridylyltransferase | D-galactopyranose 1-phosphate + proton + UTP <-> Diphosphate + UDP-D-galactose(2-) | cytosol | 2.7.7.10, 2.7.7.64 | ECMP0215527_RS07015 or WP_000191508.1 | -
UDPG4E: UDPglucose 4-Epimerase | UDPglucose <-> UDP-D-galactose(2-) | cytosol | 5.1.3.2 | WP_001265438.1 or ECMP0215527_RS07020 or ECMP0215527_RS15030 | -
UGLT: UDPglucose-Hexose-1-Phosphate Uridylyltransferase | D-galactopyranose 1-phosphate + UDPglucose <-> D-Glucose 1-phosphate + UDP-D-galactose(2-) | cytosol | 2.7.7.12 | - | -
GALU: UTP-Glucose-1-Phosphate Uridylyltransferase | D-Glucose 1-phosphate + proton + UTP <-> Diphosphate + UDPglucose | cytosol | 2.7.7.9 | ECMP0215527_RS15025 or ECMP0215527_RS00865 or ECMP0215527_RS10800 or WP_001391750.1 | -
LHAH: 1,4-Lactone hydroxyacylhydrolase | 1,4-Lactone + Water <-> 4-Hydroxyacid + proton | cytosol | - | WP_000635545.1 | -